One subsystem of 90062.4 (emmamglass/PATHGENN), a genome-scale metabolic model of Leptospira interrogans serovar Icterohaemorrhagiae: 20 reactions and 12 genes.
The model file names no subsystems; reactions are grouped by the subsystem or pathway that their identifiers have in BiGG, VMH, KEGG or MetaCyc, so a group may be only a fragment of its pathway.
The model names genes by KEGG entries, such as lil:LA_3354. These are probably homologs, not this organism's own genes.

1. Trichloroethanol:NAD+ oxidoreductase, EC 1.1.1.1
   NADH + Chloral hydrate + H+ <=> NAD + Trichloroethanol + H2O  (cytosol)
   Genes: lil:LA_3354 or lic:LIC_11357 or tpe:Tpen_1516 or lic:LIC_11586 or bxe:Bxe_C1266 or lil:LA_0325

2. glutathione-S-transferase, EC 2.5.1.18
   GSH + 2,3-Epoxyaflatoxin B1 <=> Aflatoxin B1exo-8,9-epoxide-GSH  (cytosol)
   Genes: rsm:CMR15_20106 or rso:RSc0992 or sjp:SJA_C1-19860 or pmt:PMT_1961 or lil:LA_2623 or lil:LA_0595

3. 1,1-Dichloroethylene-Epoxide:Glutathione S-(Chloroepoxyethyl)Transferase [2-(S-Glutathionyl)Acetyl-Chloride-Forming], EC 2.5.1.18
   2,2-Dichlorooxirane + GSH <=> 2-(S-Glutathionyl)acetyl chloride + H+ + Cl-  (cytosol)
   Genes: rsm:CMR15_20106 or rso:RSc0992 or sjp:SJA_C1-19860 or pmt:PMT_1961 or lil:LA_2623 or lil:LA_0595

4. Trichloroethene:Glutathione S-(1,2-Dichlorovinyl)Transferase, EC 2.5.1.18
   TCE + GSH <=> DCVG + H+ + Cl-  (cytosol)
   Genes: rsm:CMR15_20106 or rso:RSc0992 or sjp:SJA_C1-19860 or pmt:PMT_1961 or lil:LA_2623 or lil:LA_0595

5. 2-(S-Glutathionyl)Acetyl-Chloride:Glutathione 2-(S-Glutathionyl)Acetyltransferase, EC 2.5.1.18
   GSH + 2-(S-Glutathionyl)acetyl chloride <=> 2-(S-Glutathionyl)acetyl glutathione + H+ + Cl-  (cytosol)
   Genes: rsm:CMR15_20106 or rso:RSc0992 or sjp:SJA_C1-19860 or pmt:PMT_1961 or lil:LA_2623 or lil:LA_0595

6. Chloroacetyl-Chloride:Glutathione S-Chloroacetyltransferase, EC 2.5.1.18
   Chloroacetyl chloride + GSH <=> S-(2-Chloroacetyl)glutathione + H+ + Cl-  (cytosol)
   Genes: rsm:CMR15_20106 or rso:RSc0992 or sjp:SJA_C1-19860 or pmt:PMT_1961 or lil:LA_2623 or lil:LA_0595

7. 1-Nitro-5-Hydroxy-6-Glutathionyl-5,6-Dihydronaphthalene Glutathione-Lyase (Epoxide-Forming), EC 2.5.1.18
   1-Nitronaphthalene-5,6-oxide + GSH <=> 1-Nitro-5-hydroxy-6-glutathionyl-5,6-dihydronaphthalene  (cytosol)
   Genes: rsm:CMR15_20106 or rso:RSc0992 or sjp:SJA_C1-19860 or pmt:PMT_1961 or lil:LA_2623 or lil:LA_0595

8. 1-Nitro-7-Hydroxy-8-Glutathionyl-7,8-Dihydronaphthalene Glutathione-Lyase (Epoxide-Forming), EC 2.5.1.18
   1-Nitronaphthalene-7,8-oxide + GSH <=> 1-Nitro-7-hydroxy-8-glutathionyl-7,8-dihydronaphthalene  (cytosol)
   Genes: rsm:CMR15_20106 or rso:RSc0992 or sjp:SJA_C1-19860 or pmt:PMT_1961 or lil:LA_2623 or lil:LA_0595

9. 2,3-Dihydro-2-S-Glutathionyl-3-Hydroxy Bromobenzene Glutathione-Lyase (Epoxide-Forming), EC 2.5.1.18
   Bromobenzene-2,3-oxide + GSH <=> 2,3-Dihydro-2-S-glutathionyl-3-hydroxy bromobenzene  (cytosol)
   Genes: rsm:CMR15_20106 or rso:RSc0992 or sjp:SJA_C1-19860 or pmt:PMT_1961 or lil:LA_2623 or lil:LA_0595

10. 7,8-dihydro-7-hydroxy-8-S-glutathionyl-benzo[a]pyrene hydrolase, EC 2.5.1.18
   Benzo[a]pyrene-cis-7,8-dihydrodiol + GSH <=> 7,8-Dihydro-7-hydroxy-8-S-glutathionyl-benzo[a]pyrene + H2O  (cytosol)
   Genes: rsm:CMR15_20106 or rso:RSc0992 or sjp:SJA_C1-19860 or pmt:PMT_1961 or lil:LA_2623 or lil:LA_0595

11. (1S)-Hydroxy-(2S)-Glutathionyl-1,2-Dihydronaphthalene Glutathione-Lyase (Epoxide-Forming), EC 2.5.1.18
   (1S,2R)-Naphthalene epoxide + GSH <=> (1S)-Hydroxy-(2S)-glutathionyl-1,2-dihydronaphthalene  (cytosol)
   Genes: rsm:CMR15_20106 or rso:RSc0992 or sjp:SJA_C1-19860 or pmt:PMT_1961 or lil:LA_2623 or lil:LA_0595

12. S-(2,2-Dichloro-1-Hydroxy)Ethyl-Glutathione 2,2-Dichloroacetaldehyde-Lyase (Glutathione-Forming), EC 2.5.1.18
   2,2-Dichloroacetaldehyde + GSH <=> S-(2,2-Dichloro-1-hydroxy)ethyl glutathione  (cytosol)
   Genes: rsm:CMR15_20106 or rso:RSc0992 or sjp:SJA_C1-19860 or pmt:PMT_1961 or lil:LA_2623 or lil:LA_0595

13. 4,5-Dihydro-4-Hydroxy-5-S-Glutathionyl-Benzo[A]Pyrene Glutathione-Lyase (Epoxide-Forming), EC 2.5.1.18
   Benzo[a]pyrene-4,5-oxide + GSH <=> 4,5-Dihydro-4-hydroxy-5-S-glutathionyl-benzo[a]pyrene  (cytosol)
   Genes: rsm:CMR15_20106 or rso:RSc0992 or sjp:SJA_C1-19860 or pmt:PMT_1961 or lil:LA_2623 or lil:LA_0595

14. 2-Bromoacetaldehyde:Glutathione S-(Formylmethyl)Transferase, EC 2.5.1.18
   2-Bromoacetaldehyde + GSH <=> HBr + S-(Formylmethyl)glutathione + H+  (cytosol)
   Genes: rsm:CMR15_20106 or rso:RSc0992 or sjp:SJA_C1-19860 or pmt:PMT_1961 or lil:LA_2623 or lil:LA_0595

15. 1,2-Dibromoethane:Glutathione Ethylenetransferase, EC 2.5.1.18
   1,2-Dibromoethane + GSH <=> Glutathione episulfonium ion + H+ + 2 HBr  (cytosol)
   Genes: rsm:CMR15_20106 or rso:RSc0992 or sjp:SJA_C1-19860 or pmt:PMT_1961 or lil:LA_2623 or lil:LA_0595

16. (1R)-Glutathionyl-(2R)-Hydroxy-1,2-Dihydronaphthalene Glutathione-Lyase (Epoxide-Forming), EC 2.5.1.18
   GSH + (1S,2R)-Naphthalene epoxide <=> (1R)-Glutathionyl-(2R)-hydroxy-1,2-dihydronaphthalene  (cytosol)
   Genes: rsm:CMR15_20106 or rso:RSc0992 or sjp:SJA_C1-19860 or pmt:PMT_1961 or lil:LA_2623 or lil:LA_0595

17. 3,4-Dihydro-3-Hydroxy-4-S-Glutathionyl Bromobenzene Glutathione-Lyase (Epoxide-Forming), EC 2.5.1.18
   Bromobenzene-3,4-oxide + GSH <=> 3,4-Dihydro-3-hydroxy-4-S-glutathionyl bromobenzene  (cytosol)
   Genes: rsm:CMR15_20106 or rso:RSc0992 or sjp:SJA_C1-19860 or pmt:PMT_1961 or lil:LA_2623 or lil:LA_0595

18. 1-Nitro-5-Glutathionyl-6-Hydroxy-5,6-Dihydronaphthalene Glutathione-Lyase (Epoxide-Forming), EC 2.5.1.18
   GSH + 1-Nitronaphthalene-5,6-oxide <=> 1-Nitro-5-glutathionyl-6-hydroxy-5,6-dihydronaphthalene  (cytosol)
   Genes: rsm:CMR15_20106 or rso:RSc0992 or sjp:SJA_C1-19860 or pmt:PMT_1961 or lil:LA_2623 or lil:LA_0595

19. (1R)-Hydroxy-(2R)-Glutathionyl-1,2-Dihydronaphthalene Glutathione-Lyase (Epoxide-Forming), EC 2.5.1.18
   (1R,2S)-Naphthalene epoxide + GSH <=> (1R)-Hydroxy-(2R)-glutathionyl-1,2-dihydronaphthalene  (cytosol)
   Genes: rsm:CMR15_20106 or rso:RSc0992 or sjp:SJA_C1-19860 or pmt:PMT_1961 or lil:LA_2623 or lil:LA_0595

20. 1-Nitro-7-Glutathionyl-8-Hydroxy-7,8-Dihydronaphthalene Glutathione-Lyase (Epoxide-Forming), EC 2.5.1.18
   GSH + 1-Nitronaphthalene-7,8-oxide <=> 1-Nitro-7-glutathionyl-8-hydroxy-7,8-dihydronaphthalene  (cytosol)
   Genes: rsm:CMR15_20106 or rso:RSc0992 or sjp:SJA_C1-19860 or pmt:PMT_1961 or lil:LA_2623 or lil:LA_0595

Genes: lil:LA_3354, lic:LIC_11357, tpe:Tpen_1516, lic:LIC_11586, bxe:Bxe_C1266, lil:LA_0325, rsm:CMR15_20106, rso:RSc0992, sjp:SJA_C1-19860, pmt:PMT_1961, lil:LA_2623, lil:LA_0595

Subsystem: Metabolism of xenobiotics by cytochrome P450